A KEGG organism pathway
Organism: Prochlorococcus marinus MIT 9211 (Prokaryotes > Bacteria > Cyanobacteriota > Prochlorococcus)
Projected from a reference pathway through KEGG orthologs, so not all of it need apply to this organism.

Reactions
D-Mannose 1-phosphate => GDP-mannose. GTP + D-Mannose 1-phosphate <=> Diphosphate + GDP-mannose (R00885, EC 2.7.7.13). Catalysed by mannose-1-phosphate guanylyltransferase: P9211_01681; mannose-1-phosphate guanylyltransferase: manC (P9211_17301).
D-Fructose => D-Fructose 6-phosphate. ATP + D-Fructose <=> ADP + D-Fructose 6-phosphate (R00760, EC 2.7.1.4). Catalysed by fructokinase: P9211_17531.
D-Fructose 1,6-bisphosphate => D-Fructose 6-phosphate. D-Fructose 1,6-bisphosphate + H2O <=> D-Fructose 6-phosphate + Orthophosphate (R00762, EC 3.1.3.11). Catalysed by fructose-1,6-bisphosphatase II / sedoheptulose-1,7-bisphosphatase: glpX (P9211_09951).
D-Fructose 1,6-bisphosphate <=> D-Glyceraldehyde 3-phosphate. D-Fructose 1,6-bisphosphate <=> Glycerone phosphate + D-Glyceraldehyde 3-phosphate (R01068, EC 4.1.2.13). Catalysed by fructose-bisphosphate aldolase, class II: cbbA (P9211_09801).
D-Glyceraldehyde 3-phosphate <=> Glycerone phosphate (R01015, EC 5.3.1.1). Catalysed by triosephosphate isomerase (TIM): tpi (P9211_09381).
D-Fructose 1-phosphate <=> Glycerone phosphate + D-Glyceraldehyde (R02568, EC 4.1.2.13). Catalysed by fructose-bisphosphate aldolase, class II: cbbA.
2-(alpha-D-Mannosyl)-3-phosphoglycerate => 2-O-(alpha-D-Mannosyl)-D-glycerate. 2-(alpha-D-Mannosyl)-3-phosphoglycerate + H2O <=> 2-O-(alpha-D-Mannosyl)-D-glycerate + Orthophosphate (R05790, EC 3.1.3.70). Catalysed by mannosyl-3-phosphoglycerate phosphatase: P9211_06761.

Compounds on the reference map, across all species
D-Fructose 6-phosphate; D-Fructose; GDP-mannose; Glycerone phosphate; D-Glyceraldehyde 3-phosphate; D-Mannose; (S)-Lactate; L-Sorbose; alpha-D-Glucose; D-Mannose 6-phosphate; GDP-L-fucose; D-Fructose 1,6-bisphosphate; Mannitol; (S)-Lactaldehyde; Mannan; L-Rhamnose; D-Glyceraldehyde; D-Mannose 1-phosphate; D-Mannitol 1-phosphate; beta-D-Fructose 2,6-bisphosphate; D-Sorbitol; L-Rhamnulose; GDP-D-mannuronate; L-Fucose; D-Fructose 1-phosphate; Sorbitol 6-phosphate; L-Fuculose 1-phosphate; L-Rhamnulose 1-phosphate; GDP-4-dehydro-6-deoxy-D-mannose; Fructan; D-Allose; L-Fuconate; L-Fuculose; (Alginate)n; L-Rhamnonate; L-Rhamnofuranose; 1,4-beta-D-Mannan; Sorbose 1-phosphate; D-Allose 6-phosphate; GDP-6-deoxy-D-talose; L-Fucose 1-phosphate; L-Rhamnono-1,4-lactone; GDP-6-deoxy-D-mannose; beta-D-Fructose 2-phosphate; 2-Dehydro-3-deoxy-L-fuconate; 2-Dehydro-3-deoxy-L-rhamnonate; (beta-D-Mannuronate)n; Oligouronide with 4-deoxy-alpha-L-erythro-hex-4-enopyranuronosyl group; ADP-mannose; 2-(alpha-D-Mannosyl)-3-phosphoglycerate; 2-O-(alpha-D-Mannosyl)-D-glycerate; L-Fucono-1,5-lactone; D-Allulose 6-phosphate; 2,4-Diketo-3-deoxy-L-fuconate; beta-L-Fucopyranose

This pathway is Fructose and mannose metabolism - Prochlorococcus marinus MIT 9211.
KEGG pathway pmj00051
Class: Metabolism > Carbohydrate metabolism

Related pathways
Glycolysis / Gluconeogenesis; Galactose metabolism; Ascorbate and aldarate metabolism; Amino sugar and nucleotide sugar metabolism; Pyruvate metabolism
